One subsystem of Burkholderia.gladioli_2_model (LanCong07/maize), a genome-scale metabolic model of Burkholderia gladioli: 1 reaction.
The model file names no subsystems; reactions are grouped by the subsystem or pathway that their identifiers have in BiGG, VMH, KEGG or MetaCyc, so a group may be only a fragment of its pathway.

Boundary reactions, extracellular space, both ways: Thiamin.

Subsystem: Transport of unknown mechanism